# Cardiolipin Biosynthesis CL(14:0/a-15:0/16:0/i-21:0) (SMP0221570)

Organism: Homo sapiens
Category: Metabolite Pathway / Metabolic

## Description
Cardiolipin (CL) is an important component of the inner mitochondrial membrane where it constitutes about 20% of the total lipid composition. It is essential for the optimal function of numerous enzymes that are involved in mitochondrial energy metabolism (Wikipedia). Cardiolipin biosynthesis occurs mainly in the mitochondria, but there also exists an alternative synthesis route for CDP-diacylglycerol that takes place in the endoplasmic reticulum. This second route may supplement this pathway. All membrane-localized enzymes are coloured dark green in the image. First, dihydroxyacetone phosphate (or glycerone phosphate) from glycolysis is used by the cytosolic enzyme glycerol-3-phosphate dehydrogenase [NAD(+)] to synthesize sn-glycerol 3-phosphate. Second, the mitochondrial outer membrane enzyme glycerol-3-phosphate acyltransferase esterifies an acyl-group to the sn-1 position of sn-glycerol 3-phosphate to form 1-acyl-sn-glycerol 3-phosphate (lysophosphatidic acid or LPA). Third, the enzyme 1-acyl-sn-glycerol-3-phosphate acyltransferase converts LPA into phosphatidic acid (PA or 1,2-diacyl-sn-glycerol 3-phosphate) by esterifying an acyl-group to the sn-2 position of the glycerol backbone. PA is then transferred to the inner mitochondrial membrane to continue cardiolipin synthesis. Fourth, magnesium-dependent phosphatidate cytidylyltransferase catalyzes the conversion of PA into CDP-diacylglycerol. Fifth, CDP-diacylglycerol--glycerol-3-phosphate 3-phosphatidyltransferase synthesizes phosphatidylglycerophosphate (PGP). Sixth, phosphatidylglycerophosphatase and protein-tyrosine phosphatase dephosphorylates PGP to form phosphatidylglycerol (PG). Last, cardiolipin synthase catalyzes the synthesis of cardiolipin by transferring a phosphatidyl group from a second CDP-diacylglycerol to PG. It requires a divalent metal cation cofactor.

## Proteins
Glycerol-3-phosphate dehydrogenase [NAD(+)], cytoplasmic (GPD1, P21695); 1-Acyl-sn-glycerol-3-phosphate acyltransferase epsilon (AGPAT5, Q9NUQ2); Phosphatidate cytidylyltransferase 2 (CDS2, O95674); CDP-diacylglycerol--glycerol-3-phosphate 3-phosphatidyltransferase, mitochondrial (PGS1, Q32NB8); Phosphatidylglycerophosphatase and protein-tyrosine phosphatase 1 (PTPMT1, Q8WUK0); Cardiolipin synthase (CRLS1, Q9UJA2); Glycerol-3-phosphate acyltransferase

## Genes in the diagram
GPAM

## Metabolites
CDP-DG(14:0/18:1(9Z)); Coenzyme A; Cytidine monophosphate; Cytidine triphosphate; Dihydroxyacetone phosphate; Glycerol 3-phosphate; Hydrogen Ion; LysoPA(14:0/0:0); NAD; NADH; Oleoyl-CoA; PA(14:0/18:1(9Z)); PG(16:0/16:0); PGP(14:0/18:1(9Z)); Phosphate; Pyrophosphate; Tetradecanoyl-CoA ; Water

## Reactions among these elements
1. Dihydroxyacetone phosphate + NADH => Glycerol 3-phosphate + NAD; catalysed by Glycerol-3-phosphate dehydrogenase [NAD(+)], cytoplasmic (GPD1)
2. CDP-DG(14:0/18:1(9Z)) + Glycerol 3-phosphate => PGP(14:0/18:1(9Z)) + Cytidine monophosphate; catalysed by CDP-diacylglycerol--glycerol-3-phosphate 3-phosphatidyltransferase, mitochondrial
3. Tetradecanoyl-CoA  + Glycerol 3-phosphate => Coenzyme A + LysoPA(14:0/0:0); catalysed by Glycerol-3-phosphate acyltransferase (GPAM), glycerol-3-phosphate acyltransferase
4. LysoPA(14:0/0:0) + Oleoyl-CoA => Coenzyme A + PA(14:0/18:1(9Z)); catalysed by 1-Acyl-sn-glycerol-3-phosphate acyltransferase epsilon

## References
PMID 16678169, PMID 21173190, PMID 22409430, PMID 18238778, PMID 24549054, PMID 7772607, PMID 14702039, PMID 17974005